AGORA2 Staphylococcus epidermidis ATCC 12228: Vitamin B12 metabolism
Organism: Staphylococcus epidermidis ATCC 12228
10 reactions and 7 genes.

- ATP + Cobinamide + H+ ⇌ Adenosyl cobinamide + triphosphate(5-) in the cytosol. Cobinamide adenyltransferase (EC 2.5.1.17), no gene assigned.
- Adenosyl cobinamide + ATP → Adenosyl cobinamide phosphate + ADP + H+ in the cytosol. Adenosyl cobinamide kinase (EC 2.7.1.156), encoded by g.165.peg.592.
- Adenosyl cobinamide phosphate + GTP + H+ → Adenosine-GDP-cobinamide + Diphosphate in the cytosol. Adenosyl cobinamide phosphate guanyltransferase (EC 2.7.1.156), no gene assigned.
- Adenosine-GDP-cobinamide + N1-(alpha-D-ribosyl)-5,6-dimethylbenzimidazole → Adenosylcobalamin + GMP + H+ in the cytosol. Adenosylcobalamin 5-phosphate synthase (EC 3.1.3.73), no gene assigned.
- Adenosyl cobinamide + GTP → Adenosyl cobinamide phosphate + GDP + H+ in the cytosol. Adenosyl cobinamide kinase (GTP) (EC 2.7.1.156), encoded by g.165.peg.592.
- N1-(5-Phospho-alpha-D-ribosyl)-5,6-dimethylbenzimidazole + H2O → phosphate + N1-(alpha-D-ribosyl)-5,6-dimethylbenzimidazole in the cytosol. alpha-ribazole 5-phosphate phosphatase (EC 3.1.3.-), no gene assigned.
- S-Adenosyl-L-methionine + Uroporphyrinogen III ⇌ S-Adenosyl-L-homocysteine + H+ + Precorrin 1 in the cytosol. S adenosyl L methionine uroporphyrinogen III C methyltransferase, encoded by g.165.peg.1358 or g.165.peg.1341.
- S-Adenosyl-L-methionine + Precorrin 1 ⇌ S-Adenosyl-L-homocysteine + dihydrosirohydrochlorin in the cytosol. S adenosyl L methionine precorrin 1 C methyltransferase, encoded by g.165.peg.1358 or g.165.peg.1341.
- dihydrosirohydrochlorin + NAD+ → H+ + NADH + sirohydrochlorin in the cytosol. sirohydrochlorin dehydrogenase (NAD) (EC 1.3.1.76, 2.1.1.107), encoded by 176280.1.1929_2.peg or 176280.1.2126_1.peg or 176280.1.2127_2.peg.
- Fe2+ + sirohydrochlorin → 3 H+ + Siroheme in the cytosol. sirohydrochlorin ferrochelatase (EC 2.1.1.107, 1.3.1.76, 4.99.1.4), encoded by g.165.peg.1120.

Genes: g.165.peg.592, g.165.peg.1358, g.165.peg.1341, 176280.1.1929_2.peg, 176280.1.2126_1.peg, 176280.1.2127_2.peg, g.165.peg.1120